Entner-Doudoroff pathway III (semi-phosphorylative) in an organism or community that the file does not name
Subsystem of GCA_900447045.1 (dienerlab/2026_strain_course), a genome-scale metabolic model of an organism or community that the file does not name. It holds 18 reactions and 9 genes.

1. 2-phospho-D-glycerate hydro-lyase (phosphoenolpyruvate-forming), EC 4.2.1.11
   2-Phospho-D-glycerate <-> H2O + Phosphoenolpyruvate  (cytosol)
   Genes: UAWH01000014_1_284 or UAWH01000018_1_239

2. ATP:pyruvate 2-O-phosphotransferase, EC 2.7.1.40
   H+ + ADP + Phosphoenolpyruvate -> Pyruvate + ATP  (cytosol)
   Genes: UAWH01000005_1_385 or UAWH01000005_1_42

3. 2-dehydro-3-deoxy-D-galactonate-6-phosphate D-glyceraldehyde-3-phosphate-lyase (pyruvate-forming), EC 4.1.2.55, 4.1.2.14
   2-Dehydro-3-deoxy-D-galactonate 6-phosphate <-> Pyruvate + Glyceraldehyde3-phosphate  (cytosol)

4. 2-dehydro-3-deoxy-D-gluconate-6-phosphate D-glyceraldehyde-3-phosphate-lyase, EC 4.1.2.55, 4.1.2.14
   2-Keto-3-deoxy-6-phosphogluconate <-> Pyruvate + Glyceraldehyde3-phosphate  (cytosol)

5. D-4-Hydroxy-2-oxoglutarate glyoxylate-lyase, EC 4.1.1.112
   (2R)-2-hydroxy-4-oxopentanedioate <-> Pyruvate + Glyoxalate  (cytosol)
   Genes: UAWH01000014_1_368

6. D-glyceraldehyde 3-phosphate:NADP+ oxidoreductase, EC 1.2.1.9
   H2O + NADP + Glyceraldehyde3-phosphate -> 2 H+ + NADPH + 3-Phosphoglycerate  (cytosol)

7. 2-Phospho-D-glycerate 2,3-phosphomutase, EC 5.4.2.12
   2-Phospho-D-glycerate <-> 3-Phosphoglycerate  (cytosol)
   Genes: UAWH01000005_1_596 or UAWH01000014_1_277

8. GTP:pyruvate 2-O-phosphotransferase, EC 2.7.1.40
   H+ + Phosphoenolpyruvate + GDP -> Pyruvate + GTP  (cytosol)
   Genes: UAWH01000005_1_385 or UAWH01000005_1_42

9. CTP:pyruvate 2-O-phosphotransferase, EC 2.7.1.40
   H+ + Phosphoenolpyruvate + CDP -> Pyruvate + CTP  (cytosol)
   Genes: UAWH01000005_1_385 or UAWH01000005_1_42

10. UTP:pyruvate 2-O-phosphotransferase, EC 2.7.1.40
   H+ + UDP + Phosphoenolpyruvate -> Pyruvate + UTP  (cytosol)
   Genes: UAWH01000005_1_385 or UAWH01000005_1_42

11. ITP:pyruvate 2-O-phosphotransferase, EC 2.7.1.40
   H+ + Phosphoenolpyruvate + IDP -> Pyruvate + ITP  (cytosol)
   Genes: UAWH01000005_1_385 or UAWH01000005_1_42

12. dATP:pyruvate 2-O-phosphotransferase, EC 2.7.1.40
   H+ + Phosphoenolpyruvate + dADP -> Pyruvate + dATP  (cytosol)
   Genes: UAWH01000005_1_385 or UAWH01000005_1_42

13. dGTP:pyruvate 2-O-phosphotransferase, EC 2.7.1.40
   H+ + Phosphoenolpyruvate + dGDP -> Pyruvate + dGTP  (cytosol)
   Genes: UAWH01000005_1_385 or UAWH01000005_1_42

14. NTP:pyruvate O2-phosphotransferase, EC 2.7.1.40
   H+ + Phosphoenolpyruvate + NDP -> Pyruvate + NTP  (cytosol)
   Genes: UAWH01000005_1_385 or UAWH01000005_1_42

15. D-gluconate hydro-lyase (2-dehydro-3-deoxy-D-gluconate-forming), EC 4.2.1.140, 4.2.1.39
   GLCN -> H2O + 2-keto-3-deoxygluconate  (cytosol)
   Genes: UAWH01000014_1_113

16. ATP:2-dehydro-3-deoxy-D-gluconate 6-phosphotransferase, EC 2.7.1.178, 2.7.1.45
   ATP + 2-keto-3-deoxygluconate -> H+ + ADP + 2-Keto-3-deoxy-6-phosphogluconate  (cytosol)
   Genes: UAWH01000014_1_150

17. ATP:2-dehydro-3-deoxy-D-gluconate 6-phosphotransferase, EC 2.7.1.178, 2.7.1.45
   ATP + 2-keto-3-deoxygluconate -> H+ + ADP + 2-Dehydro-3-deoxy-D-galactonate 6-phosphate  (cytosol)
   Genes: UAWH01000014_1_150

18. 3-Phospho-D-erythronate hydro-lyase, EC 4.2.1.11
   3-Phospho-D-erythronate <-> H2O + Phosphoenol-4-deoxy-3-tetrulosonate  (cytosol)
   Genes: UAWH01000014_1_284 or UAWH01000018_1_239

Genes: UAWH01000005_1_385, UAWH01000005_1_42, UAWH01000014_1_284, UAWH01000018_1_239, UAWH01000005_1_596, UAWH01000014_1_277, UAWH01000014_1_113, UAWH01000014_1_150, UAWH01000014_1_368